AGORA2 Lachnoclostridium nov ERR2230132: Methionine and cysteine metabolism
Organism: Lachnoclostridium nov ERR2230132
19 reactions and 21 genes.
Reactions are grouped by the subsystem they have in other AGORA2 strains.

1. Adenosylhomocysteinase (AHC), EC 3.3.1.1
   S-Adenosyl-L-homocysteine + Water ⇌ Adenosine + L-homocysteine  (cytoplasm)
   Genes: ERR2230132.contigs.RAST.CDS.4020
   MetaNetX MNXR578

2. O-Acetyl-L-homoserine acetate-lyase (AHSERL3), EC 2.5.1.49
   O-Acetyl-L-homoserine + Reduced thioredoxin + thiosulfate(2-) ⇌ Acetate + proton + L-homocysteine + Sulfite + Oxidized thioredoxin  (cytoplasm)
   Genes: ERR2230132.contigs.RAST.CDS.3369 or ERR2230132.contigs.RAST.CDS.4275
   MetaNetX MNXR93985

3. cysteine synthase (Thiosulfate) (CYSS3r), EC 2.5.1.47
   O-Acetyl-L-serine + Reduced thioredoxin + thiosulfate(2-) ⇌ Acetate + L-cysteine + proton + Sulfite + Oxidized thioredoxin  (cytoplasm)
   Genes: ERR2230132.contigs.RAST.CDS.3375 or ERR2230132.contigs.RAST.CDS.111
   MetaNetX MNXR82091

4. Cysteine Desulfhydrase (CYSDS), EC 4.4.1.1
   L-cysteine + Water → Hydrogen sulfide + Ammonium + Pyruvate  (cytoplasm)
   Genes: ERR2230132.contigs.RAST.CDS.3154 or ERR2230132.contigs.RAST.CDS.3373
   MetaNetX MNXR82085

5. O-acetylhomoserine (thiol)-lyase (AHSERL2), EC 2.5.1.49
   O-Acetyl-L-homoserine + Hydrogen sulfide → Acetate + proton + L-homocysteine  (cytoplasm)
   Genes: ERR2230132.contigs.RAST.CDS.4275 or ERR2230132.contigs.RAST.CDS.3369
   MetaNetX MNXR30666

6. 5-MethyltetrahydrofolateL-homocysteine S-methyltransferase (METSr), EC 2.1.1.13
   5-Methyltetrahydrofolate + L-homocysteine ⇌ proton + L-methionine + 5,6,7,8-Tetrahydrofolate  (cytoplasm)
   Genes: ERR2230132.contigs.RAST.CDS.2950 or ERR2230132.contigs.RAST.CDS.2949
   MetaNetX MNXR3495

7. Methionine Adenosyltransferase (METAT), EC 2.5.1.6
   ATP + Water + L-methionine → S-Adenosyl-L-methionine + hydrogenphosphate + Diphosphate  (cytoplasm)
   Genes: ERR2230132.contigs.RAST.CDS.2571 or ERR2230132.contigs.RAST.CDS.1109 or ERR2230132.contigs.RAST.CDS.1258 or ERR2230132.contigs.RAST.CDS.4345
   Rhea 21083; KEGG R00177; MetaNetX MNXR101407

8. L-methionine-S-oxide reductase, reversible (METSOXR1r), EC 1.8.4.13, 1.8.4.14
   L-Methionine Sulfoxide + Reduced thioredoxin ⇌ Water + L-methionine + Oxidized thioredoxin  (cytoplasm)
   Genes: ERR2230132.contigs.RAST.CDS.4015
   MetaNetX MNXR83306

9. cysteine synthase (CYSS), EC 2.5.1.47
   O-Acetyl-L-serine + Hydrogen sulfide → Acetate + L-cysteine + proton  (cytoplasm)
   Genes: ERR2230132.contigs.RAST.CDS.3375 or ERR2230132.contigs.RAST.CDS.111
   MetaNetX MNXR30965

10. O-Acetyl-L-homoserine succinate-lyase (adding cysteine) (METB1), EC 2.5.1.48
   O-Acetyl-L-homoserine + L-cysteine → Acetate + L-cystathionine + proton  (cytoplasm)
   Genes: ERR2230132.contigs.RAST.CDS.3372
   MetaNetX MNXR79604

11. cystathionine b-lyase (CYSTL), EC 4.4.1.8
   L-cystathionine + Water → L-homocysteine + Ammonium + Pyruvate  (cytoplasm)
   Genes: ERR2230132.contigs.RAST.CDS.3154 or ERR2230132.contigs.RAST.CDS.3373
   MetaNetX MNXR93712

12. O-succinylhomoserine lyase reversible (SHSL1r), EC 4.2.99.9
   L-cysteine + O-Succinyl-L-homoserine ⇌ L-cystathionine + proton + Succinate  (cytoplasm)
   Genes: ERR2230132.contigs.RAST.CDS.3372
   MetaNetX MNXR15065

13. O-succinylhomoserine lyase (H2S), irreversible (SHSL2), EC 4.2.99.9
   Hydrogen sulfide + O-Succinyl-L-homoserine → proton + L-homocysteine + Succinate  (cytoplasm)
   Genes: ERR2230132.contigs.RAST.CDS.4275 or ERR2230132.contigs.RAST.CDS.3369
   MetaNetX MNXR32404

14. S-adenosylhomocysteine nucleosidase reversible (AHCYSNS_r), EC 3.2.2.9
   S-Adenosyl-L-homocysteine + Water ⇌ Adenine + S-Ribosyl-L-homocysteine  (cytoplasm)
   Genes: ERR2230132.contigs.RAST.CDS.777 and ERR2230132.contigs.RAST.CDS.777
   MetaNetX MNXR579

15. S-ribosylhomocysteine cleavage enzyme (RHCCE), EC 4.4.1.21
   S-Ribosyl-L-homocysteine → 4,5-dihydroxy-2,3-pentanedione + L-homocysteine  (cytoplasm)
   Genes: ERR2230132.contigs.RAST.CDS.176
   MetaNetX MNXR4623

16. homoserine O-succinyltransferase (HSST), EC 2.3.1.46
   L-homoserine + Succinyl-CoA → Coenzyme A + O-Succinyl-L-homoserine  (cytoplasm)
   Genes: ERR2230132.contigs.RAST.CDS.2255
   MetaNetX MNXR3051

17. O-succinylhomoserine lyase (elimination) (SHSL4)
   Water + O-Succinyl-L-homoserine → 2-Oxobutanoate + proton + Ammonium + Succinate  (cytoplasm)
   Genes: ERR2230132.contigs.RAST.CDS.3372

18. Serine acetyltransferase (EC 2.3.1.30) (SERATi)
   Acetyl-CoA + L-serine → O-Acetyl-L-serine + Coenzyme A  (cytoplasm)
   Genes: ERR2230132.contigs.RAST.CDS.1732
   MetaNetX MNXR4808

19. L-Serine Ammonia-Lyase Ec:4.3.1.17 (r0060)
   L-serine → Ammonium + Pyruvate  (cytoplasm)
   Genes: ERR2230132.contigs.RAST.CDS.1860 and ERR2230132.contigs.RAST.CDS.1861
   MetaNetX MNXR84190